A KEGG organism pathway
Organism: Wolbachia endosymbiont of Drosophila innubila (Prokaryotes > Bacteria > Alphaproteobacteria > Wolbachia)
The steps and any description are KEGG's general ones. This genome's genes are matched to them by orthology.

Reactions
  1D-myo-Inositol 3-phosphate => myo-Inositol. 1D-myo-Inositol 3-phosphate + H2O <=> myo-Inositol + Orthophosphate (R01187, EC 3.1.3.25). Catalysed by myo-inositol-1(or 4)-monophosphatase: J4T77_06495.
  Inositol 1-phosphate => myo-Inositol. Inositol 1-phosphate + H2O <=> myo-Inositol + Orthophosphate (R01185, EC 3.1.3.25). Catalysed by myo-inositol-1(or 4)-monophosphatase: J4T77_06495.
  Glycerone phosphate => D-Glyceraldehyde 3-phosphate. D-Glyceraldehyde 3-phosphate <=> Glycerone phosphate (R01015, EC 5.3.1.1). Catalysed by triosephosphate isomerase (TIM): J4T77_00450.
  myo-Inositol 4-phosphate => myo-Inositol. myo-Inositol 4-phosphate + H2O <=> myo-Inositol + Orthophosphate (R01186, EC 3.1.3.25). Catalysed by myo-inositol-1(or 4)-monophosphatase: J4T77_06495.

The pathway described above: Inositol phosphate metabolism - Wolbachia endosymbiont of Drosophila innubila
KEGG pathway weh00562
Class: Metabolism > Carbohydrate metabolism
